AGORA2 Klebsiella pneumoniae subsp pneumoniae ST258 K28BO: Purine catabolism
Organism: Klebsiella pneumoniae subsp pneumoniae ST258 K28BO
15 reactions and 22 genes.
Reactions are grouped by the subsystem they have in other AGORA2 strains.

reaction | equation | compartment | EC | gene rule | PMID
5aizc decarboxylase | 5-amino-1-(5-phospho-D-ribosyl)imidazole-4-carboxylate + H+ -> 5-amino-1-(5-phospho-D-ribosyl)imidazole + CO2 | cytoplasm | 4.1.1.21 | (BN427_RS17205 and BN427_RS17200) or BN427_RS17205 or BN427_RS17200 | -
5-Hydroxyisourate amidohydrolase | 5-Hydroxyisourate + H2O <-> 5-Hydroxy-2-oxo-4-ureido-2,5-dihydro-1H-imidazole-5-carboxylate + H+ | cytoplasm | - | BN427_RS25600 or WP_002898996.1 or WP_004152268.1 | -
Adenosine Deaminase | Adenosine + H2O + H+ -> Inosine + Ammonium | cytoplasm | 3.5.4.4 | BN427_RS15950 or WP_004151209.1 | -
Purine-Nucleoside Phosphorylase (Inosine) | Inosine + phosphate <-> Hypoxanthine + alpha-D-Ribose 1-phosphate | cytoplasm | 2.4.2.1, 2.4.2.15 | BN427_RS09780 or WP_002887789.1 | -
Purine-Nucleoside Phosphorylase (Deoxyinosine) | Deoxyinosine + phosphate <-> 2-Deoxy-D-ribose 1-phosphate + Hypoxanthine | cytoplasm | 2.4.2.1, 2.4.2.4 | BN427_RS09780 or WP_002887789.1 | -
Purine-Nucleoside Phosphorylase (Deoxyadenosine) | 2-deoxyadenosine + phosphate <-> 2-Deoxy-D-ribose 1-phosphate + Adenine | cytoplasm | 2.4.2.1 | BN427_RS09780 or WP_002887789.1 | -
Purine-Nucleoside Phosphorylase (Deoxyguanosine) | Deoxyguanosine + phosphate <-> 2-Deoxy-D-ribose 1-phosphate + Guanine | cytoplasm | 2.4.2.1, 2.4.2.4 | BN427_RS09780 or WP_002887789.1 | -
Guanine Deaminase | Guanine + H2O + H+ -> Ammonium + Xanthine | cytoplasm | 3.5.4.3 | BN427_RS21100 or WP_002905525.1 or BN427_RS15950 or WP_004151209.1 | -
Xanthine phosphoribosyltransferase, reversible | Diphosphate + Xanthosine 5-phosphate <-> 5-Phospho-alpha-D-ribose 1-diphosphate + Xanthine | cytoplasm | 2.4.2.22, 2.4.2.8 | BN427_RS00985 or BN427_RS06260 or WP_002889733.1 | -
Purine-Nucleoside Phosphorylase (Guanosine) | Guanosine + phosphate <-> Guanine + alpha-D-Ribose 1-phosphate | cytoplasm | 2.4.2.1, 2.4.2.15 | BN427_RS09780 or WP_002887789.1 | -
Purine nucleoside:orthophosphate ribosyltransferase | Nebularine + phosphate <-> Purine + alpha-D-Ribose 1-phosphate | cytoplasm | - | WP_002887789.1 | -
adenosine hydrolase | Adenosine + H2O -> Adenine + D-ribose | cytoplasm | 3.2.2.8 | BN427_RS09580 or BN427_RS01860 or BN427_RS21400 or WP_004151492.1 | -
allantoinase | Allantoin + H2O -> allantoate + H+ | cytoplasm | 3.5.2.5 | WP_002905520.1 | -
Allantoate amidinohydrolase | allantoate + H2O <-> (-)-Ureidoglycolate + Urea | cytoplasm | 3.5.3.4 | WP_004151698.1 | -
5-Nucleotidase (IMP) | H2O + IMP -> Inosine + phosphate | cytoplasm | 3.1.3.5, 3.1.3.99 | BN427_RS07010 or BN427_RS03780 | -

Genes: BN427_RS17205, BN427_RS17200, BN427_RS25600, WP_002898996.1, WP_004152268.1, BN427_RS15950, WP_004151209.1, BN427_RS09580, BN427_RS01860, BN427_RS21400, WP_004151492.1, WP_004151698.1, WP_002905520.1, BN427_RS21100, WP_002905525.1, BN427_RS07010, BN427_RS03780, WP_002887789.1, BN427_RS09780, BN427_RS00985, BN427_RS06260, WP_002889733.1